haeplu (asaldivar93/haematococcus_lacustris): G_Transport, extracellular
Organism: an organism or community that the file does not name
70 reactions and 23 genes.

1. nucleobase transport, fluorouracil (extracellular) (5FLURAt)
   5-Fluorouracil [extracellular] <=> 5-Fluorouracil [cytoplasm]
   Genes: KAL6746328.1 or KAL6746326.1

2. 5-Formyltetrahydrofolate uptake carrier, plasma membrane (5FTHFt)
   5-Formyltetrahydrofolate [extracellular] + H+ [extracellular] <=> 5-Formyltetrahydrofolate [cytoplasm] + H+ [cytoplasm]

3. nucleobase transport, 6-mercaptopurine (extracellular) (6MPURt)
   6-Mercaptopurine [extracellular] <=> 6-Mercaptopurine [cytoplasm]
   Genes: KAL6746328.1 or KAL6746326.1

4. acetate transport in via proton symport (ACt5pp)
   Acetate [extracellular] <=> Acetate [cytoplasm]

5. adenine transport via diffusion (ADEt)
   Adenine [extracellular] <=> Adenine [cytoplasm]

6. acetamide transport, extracellular (ADtr)
   acetamide [extracellular] <=> acetamide [cytoplasm]

7. allantoin transport via diffusion (ALLTNt)
   Allantoin [extracellular] <=> Allantoin [cytoplasm]

8. allantoate transport via diffusion (ALLTTt)
   Allantoate [extracellular] <=> Allantoate [cytoplasm]

9. arginine transport, extracellular (ARG_Lte)
   L-Arginine [extracellular] <=> L-Arginine [cytoplasm]

10. citalopram transport (extracellular) (CITALt)
   Citalopram [extracellular] <=> Citalopram [cytoplasm]

11. CO2 transport, extracellular (CO2t)
   CO2 [extracellular] <=> CO2 [cytoplasm]

12. D-lactate transport out via proton symport (D_LACt2)
   H+ [cytoplasm] + D-Lactate [cytoplasm] => H+ [extracellular] + D-Lactate [extracellular]

13. ethanol transport output via diffusion (ETOHti)
   Ethanol [cytoplasm] => Ethanol [extracellular]

14. ferric iron uptake, plasma membrane (FE3t)
   Fe3+ [extracellular] => Fe3+ [cytoplasm]

15. ferric iron updtake (oxidizing), plasma membrane (FEROt), EC 1.16.3.1
   4 Fe2+ [extracellular] + 4 H+ [extracellular] + O2 [extracellular] => 4 Fe3+ [cytoplasm] + 2 H2O [extracellular]

16. formate transport out via proton symport (FORti)
   Formate [cytoplasm] + H+ [cytoplasm] => Formate [extracellular] + H+ [extracellular]
   Genes: KAL6764868.1 or KAL6751740.1

17. L-glutamine transport via diffusion (GLNt)
   L-Glutamine [extracellular] <=> L-Glutamine [cytoplasm]

18. glycolate transport via diffusion (GLYCLTt)
   Glycolate [extracellular] <=> Glycolate [cytoplasm]

19. guanine transport via diffusion (GUAt)
   Guanine [extracellular] <=> Guanine [cytoplasm]

20. H2O transport, extracellular (H2Ot)
   H2O [extracellular] <=> H2O [cytoplasm]
   Genes: KAL6759153.1 or KAL6754476.1 or KAL6754476.1 or KAL6754476.1 or KAL6754476.1

21. H+-ATPase (HATPase)
   ATP [cytoplasm] + H2O [cytoplasm] => ADP [cytoplasm] + H+ [extracellular] + Phosphate [cytoplasm]
   Genes: KAL6757305.1 or KAL6763493.1 or KAL6750480.1 or KAL6757305.1 or KAL6763493.1 or KAL6750480.1

22. hco3 transport (HCO3_h_ti)
   H+ [extracellular] + Bicarbonate [extracellular] => H+ [cytoplasm] + Bicarbonate [cytoplasm]

23. Amino acid transporter (his-L), extracellular (HISt)
   H+ [extracellular] + L-Histidine [extracellular] <=> H+ [cytoplasm] + L-Histidine [cytoplasm]
   Genes: KAL6749112.1 or KAL6759517.1

24. hypoxanthine transport via diffusion (HXANt)
   Hypoxanthine [extracellular] <=> Hypoxanthine [cytoplasm]

25. L-leucine transport via diffusion (LEUtec)
   L-Leucine [extracellular] <=> L-Leucine [cytoplasm]

26. lidocaine transport (extracellular) (LIDOt)
   Lidocaine [extracellular] <=> Lidocaine [cytoplasm]

27. monoethylglycinexylidide transport (extracellular) (MEGLYXYLt)
   Monoethylglycinexylidide [extracellular] <=> Monoethylglycinexylidide [cytoplasm]

28. Divalent cation (Mg2+) transport system, extracellular (MG2t)
   Magnesium [extracellular] <=> Magnesium [cytoplasm]

29. ammonia transport, extracellular (NH4t)
   H+ [extracellular] + Ammonium [extracellular] <=> H+ [cytoplasm] + Ammonium [cytoplasm]

30. nitrite transport, extracellular (NARK)
   Nitrite [extracellular] <=> Nitrite [cytoplasm]
   Genes: KAL6746835.1

31. nitrate transport, extracellular (NO3t)
   Nitrate [extracellular] <=> Nitrate [cytoplasm]
   Genes: KAL6746835.1

32. O2 transport in via diffusion (O2t)
   O2 [extracellular] <=> O2 [cytoplasm]

33. ornithine transport via diffusion (ORNt)
   L-Ornithine [extracellular] <=> L-Ornithine [cytoplasm]

34. Aminophospholipid translocase (pail18111Z160), extracellular (PAIL18111Z160t)
   ATP [cytoplasm] + H2O [cytoplasm] + 1-Phosphatidyl-D-myo-inositol (1-(11Z)-octadecenoyl,2-hexadecanoyl, 18:1(11Z)/16:0) [cytoplasm] => ADP [cytoplasm] + H+ [cytoplasm] + 1-Phosphatidyl-D-myo-inositol (1-(11Z)-octadecenoyl,2-hexadecanoyl, 18:1(11Z)/16:0) [extracellular] + Phosphate [cytoplasm]
   Genes: KAL6748777.1 or KAL6758700.1 or KAL6765132.1

35. Aminophospholipid translocase (pail1819Z160), extracellular (PAIL1819Z160t)
   ATP [cytoplasm] + H2O [cytoplasm] + 1-Phosphatidyl-D-myo-inositol (1-(9Z)-octadecenoyl,2-hexadecanoyl, 18:1(9Z)/16:0) [cytoplasm] => ADP [cytoplasm] + H+ [cytoplasm] + 1-Phosphatidyl-D-myo-inositol (1-(9Z)-octadecenoyl,2-hexadecanoyl, 18:1(9Z)/16:0) [extracellular] + Phosphate [cytoplasm]
   Genes: KAL6748777.1 or KAL6758700.1 or KAL6765132.1

36. Aminophospholipid translocase (pe1801819Z), extracellular (PE1801819Zt)
   ATP [cytoplasm] + H2O [cytoplasm] + phosphatidylethanolamine (18:0/18:1(9Z)) [cytoplasm] => ADP [cytoplasm] + H+ [cytoplasm] + phosphatidylethanolamine (18:0/18:1(9Z)) [extracellular] + Phosphate [cytoplasm]
   Genes: KAL6748777.1 or KAL6758700.1 or KAL6765132.1

37. Aminophospholipid translocase (pe1801829Z12Z), extracellular (PE1801829Z12Zt)
   ATP [cytoplasm] + H2O [cytoplasm] + phosphatidylethanolamine (18:0/18:2(9Z,12Z)) [cytoplasm] => ADP [cytoplasm] + H+ [cytoplasm] + phosphatidylethanolamine (18:0/18:2(9Z,12Z)) [extracellular] + Phosphate [cytoplasm]
   Genes: KAL6748777.1 or KAL6758700.1 or KAL6765132.1

38. Aminophospholipid translocase (pe1801835Z9Z12Z), extracellular (PE1801835Z9Z12Zt)
   ATP [cytoplasm] + H2O [cytoplasm] + phosphatidylethanolamine (18:0/18:3(5Z,9Z,12Z)) [cytoplasm] => ADP [cytoplasm] + H+ [cytoplasm] + phosphatidylethanolamine (18:0/18:3(5Z,9Z,12Z)) [extracellular] + Phosphate [cytoplasm]
   Genes: KAL6748777.1 or KAL6758700.1 or KAL6765132.1

39. Aminophospholipid translocase (pe1801845Z9Z12Z15Z), extracellular (PE1801845Z9Z12Z15Zt)
   ATP [cytoplasm] + H2O [cytoplasm] + phosphatidylethanolamine (18:0/18:4(5Z,9Z,12Z,15Z)) [cytoplasm] => ADP [cytoplasm] + H+ [cytoplasm] + phosphatidylethanolamine (18:0/18:4(5Z,9Z,12Z,15Z)) [extracellular] + Phosphate [cytoplasm]
   Genes: KAL6748777.1 or KAL6758700.1 or KAL6765132.1

40. Aminophospholipid translocase (pe18111Z1819Z), extracellular (PE18111Z1819Zt)
   ATP [cytoplasm] + H2O [cytoplasm] + phosphatidylethanolamine (18:1(11Z)/18:1(9Z)) [cytoplasm] => ADP [cytoplasm] + H+ [cytoplasm] + phosphatidylethanolamine (18:1(11Z)/18:1(9Z)) [extracellular] + Phosphate [cytoplasm]
   Genes: KAL6748777.1 or KAL6758700.1 or KAL6765132.1

41. Aminophospholipid translocase (pe18111Z1829Z12Z), extracellular (PE18111Z1829Z12Zt)
   ATP [cytoplasm] + H2O [cytoplasm] + phosphatidylethanolamine (18:1(11Z)/18:2(9Z,12Z)) [cytoplasm] => ADP [cytoplasm] + H+ [cytoplasm] + phosphatidylethanolamine (18:1(11Z)/18:2(9Z,12Z)) [extracellular] + Phosphate [cytoplasm]
   Genes: KAL6748777.1 or KAL6758700.1 or KAL6765132.1

42. Aminophospholipid translocase (pe18111Z1835Z9Z12Z), extracellular (PE18111Z1835Z9Z12Zt)
   ATP [cytoplasm] + H2O [cytoplasm] + phosphatidylethanolamine (18:1(11Z)/18:3(5Z,9Z,12Z)) [cytoplasm] => ADP [cytoplasm] + H+ [cytoplasm] + phosphatidylethanolamine (18:1(11Z)/18:3(5Z,9Z,12Z)) [extracellular] + Phosphate [cytoplasm]
   Genes: KAL6748777.1 or KAL6758700.1 or KAL6765132.1

43. Aminophospholipid translocase (pe18111Z1845Z9Z12Z15Z), extracellular (PE18111Z1845Z9Z12Z15Zt)
   ATP [cytoplasm] + H2O [cytoplasm] + phosphatidylethanolamine (18:1(11Z)/18:4(5Z,9Z,12Z,15Z)) [cytoplasm] => ADP [cytoplasm] + H+ [cytoplasm] + phosphatidylethanolamine (18:1(11Z)/18:4(5Z,9Z,12Z,15Z)) [extracellular] + Phosphate [cytoplasm]
   Genes: KAL6748777.1 or KAL6758700.1 or KAL6765132.1

44. Aminophospholipid translocase (pe1819Z1819Z), extracellular (PE1819Z1819Zt)
   ATP [cytoplasm] + H2O [cytoplasm] + phosphatidylethanolamine (18:1(9Z)/18:1(9Z)) [cytoplasm] => ADP [cytoplasm] + H+ [cytoplasm] + phosphatidylethanolamine (18:1(9Z)/18:1(9Z)) [extracellular] + Phosphate [cytoplasm]
   Genes: KAL6748777.1 or KAL6758700.1 or KAL6765132.1

45. Aminophospholipid translocase (pe1819Z1829Z12Z), extracellular (PE1819Z1829Z12Zt)
   ATP [cytoplasm] + H2O [cytoplasm] + phosphatidylethanolamine (18:1(9Z)/18:2(9Z,12Z)) [cytoplasm] => ADP [cytoplasm] + H+ [cytoplasm] + phosphatidylethanolamine (18:1(9Z)/18:2(9Z,12Z)) [extracellular] + Phosphate [cytoplasm]
   Genes: KAL6748777.1 or KAL6758700.1 or KAL6765132.1

46. Aminophospholipid translocase (pe1819Z1835Z9Z12Z), extracellular (PE1819Z1835Z9Z12Zt)
   ATP [cytoplasm] + H2O [cytoplasm] + phosphatidylethanolamine (18:1(9Z)/18:3(5Z,9Z,12Z)) [cytoplasm] => ADP [cytoplasm] + H+ [cytoplasm] + phosphatidylethanolamine (18:1(9Z)/18:3(5Z,9Z,12Z)) [extracellular] + Phosphate [cytoplasm]
   Genes: KAL6748777.1 or KAL6758700.1 or KAL6765132.1

47. Aminophospholipid translocase (pe1819Z1845Z9Z12Z15Z), extracellular (PE1819Z1845Z9Z12Z15Zt)
   ATP [cytoplasm] + H2O [cytoplasm] + phosphatidylethanolamine (18:1(9Z)/18:4(5Z,9Z,12Z,15Z)) [cytoplasm] => ADP [cytoplasm] + H+ [cytoplasm] + phosphatidylethanolamine (18:1(9Z)/18:4(5Z,9Z,12Z,15Z)) [extracellular] + Phosphate [cytoplasm]
   Genes: KAL6748777.1 or KAL6758700.1 or KAL6765132.1

48. Aminophospholipid translocase (pe1829Z12Z1835Z9Z12Z), extracellular (PE1829Z12Z1835Z9Z12Zt)
   ATP [cytoplasm] + H2O [cytoplasm] + phosphatidylethanolamine (18:2(9Z,12Z)/18:3(5Z,9Z,12Z)) [cytoplasm] => ADP [cytoplasm] + H+ [cytoplasm] + phosphatidylethanolamine (18:2(9Z,12Z)/18:3(5Z,9Z,12Z)) [extracellular] + Phosphate [cytoplasm]
   Genes: KAL6748777.1 or KAL6758700.1 or KAL6765132.1

49. Aminophospholipid translocase (pg18111Z160), extracellular (PG18111Z160t)
   ATP [cytoplasm] + H2O [cytoplasm] + Phosphatidylglycerol (1-(11Z)-octadecenoyl,2-hexadecanoyl, 18:1(11Z)/16:0) [cytoplasm] => ADP [cytoplasm] + H+ [cytoplasm] + Phosphatidylglycerol (1-(11Z)-octadecenoyl,2-hexadecanoyl, 18:1(11Z)/16:0) [extracellular] + Phosphate [cytoplasm]
   Genes: KAL6748777.1 or KAL6758700.1 or KAL6765132.1

50. Aminophospholipid translocase (pg1819Z160), extracellular (PG1819Z160t)
   ATP [cytoplasm] + H2O [cytoplasm] + Phosphatidylglycerol (1-(9Z)-octadecenoyl,2-hexadecanoyl, 18:1(9Z)/16:0) [cytoplasm] => ADP [cytoplasm] + H+ [cytoplasm] + Phosphatidylglycerol (1-(9Z)-octadecenoyl,2-hexadecanoyl, 18:1(9Z)/16:0) [extracellular] + Phosphate [cytoplasm]
   Genes: KAL6748777.1 or KAL6758700.1 or KAL6765132.1

51. Aminophospholipid translocase (pgp18111Z160), extracellular (PGP18111Z160t)
   ATP [cytoplasm] + H2O [cytoplasm] + Phosphatidylglycerophosphate (1-(11Z)-octadecenoyl,2-hexadecanoyl, 18:1(11Z)/16:0) [cytoplasm] => ADP [cytoplasm] + H+ [cytoplasm] + Phosphatidylglycerophosphate (1-(11Z)-octadecenoyl,2-hexadecanoyl, 18:1(11Z)/16:0) [extracellular] + Phosphate [cytoplasm]
   Genes: KAL6748777.1 or KAL6758700.1 or KAL6765132.1

52. Aminophospholipid translocase (pgp1819Z160), extracellular (PGP1819Z160t)
   ATP [cytoplasm] + H2O [cytoplasm] + Phosphatidylglycerophosphate (1-(9Z)-octadecenoyl,2-hexadecanoyl, 18:1(9Z)/16:0) [cytoplasm] => ADP [cytoplasm] + H+ [cytoplasm] + Phosphatidylglycerophosphate (1-(9Z)-octadecenoyl,2-hexadecanoyl, 18:1(9Z)/16:0) [extracellular] + Phosphate [cytoplasm]
   Genes: KAL6748777.1 or KAL6758700.1 or KAL6765132.1

53. phosphate transport, extracellular (PIt)
   H+ [extracellular] + Phosphate [extracellular] <=> H+ [cytoplasm] + Phosphate [cytoplasm]
   Genes: KAL6765671.1 or KAL6765676.1 or KAL6753850.1 or KAL6753997.1 or KAL6753717.1 or KAL6765671.1 or KAL6765676.1 or KAL6753850.1

54. D-ribose transport via diffusion (RIBt)
   D-Ribose [extracellular] <=> D-Ribose [cytoplasm]

55. Selenite transport via diffusion, cytosol (SELTt)
   Selenite [extracellular] <=> Selenite [cytoplasm]

56. Sulfate:Na+ symporter, extracellular (SO4NA1t)
   Sodium [extracellular] + Sulfate [extracellular] <=> Sodium [cytoplasm] + Sulfate [cytoplasm]

57. sulfate transport, extracellular (SO4t_e)
   H+ [extracellular] + Sulfate [extracellular] <=> H+ [cytoplasm] + Sulfate [cytoplasm]
   Genes: KAL6763066.1 or KAL6763066.1

58. succinate transport via diffusion (SUCCt)
   Succinate [extracellular] <=> Succinate [cytoplasm]

59. nucleobase transport, tegafur (extracellular) (TEGAt)
   Tegafur [extracellular] <=> Tegafur [cytoplasm]
   Genes: KAL6746328.1 or KAL6746326.1

60. nucleobase transport, thioguanine (extracellular) (TGUAt)
   Thioguanine [extracellular] <=> Thioguanine [cytoplasm]
   Genes: KAL6746328.1 or KAL6746326.1

61. Thiosulfate transport, extracellular (TSULt)
   Thiosulfate [extracellular] <=> Thiosulfate [cytoplasm]

62. Urate permease (URATEt)
   H+ [extracellular] + Urate [extracellular] <=> H+ [cytoplasm] + Urate [cytoplasm]
   Genes: KAL6746328.1 or KAL6746326.1

63. Urea active transporter, extracellular (UREAt)
   Sodium [extracellular] + Urea [extracellular] <=> Sodium [cytoplasm] + Urea [cytoplasm]

64. The glucose/fructose:H+ symporter, STP13 (GLCt2)
   H+ [extracellular] + glc-A [extracellular] <=> alpha-D-glucose [cytoplasm] + H+ [cytoplasm]
   Genes: KAL6764469.1

65. Biotin transport (BTNt)
   btn [extracellular] <=> Biotin [chloroplast]

66. Thiamine transport (THMt)
   thm [extracellular] <=> Thiamin [chloroplast]

67. Nicotinamide transport (NCAMt)
   ncam [extracellular] <=> Nicotinamide [cytoplasm]
   Genes: KAL6753667.1

68. L-methionine transport via diffusion (METt)
   met-L [extracellular] <=> L-Methionine [cytoplasm]

69. L-tryptophan transport via diffusion (TRPt)
   trp-L [extracellular] <=> L-Tryptophan [cytoplasm]

70. glycine transport via diffusion (GLYt)
   gly [extracellular] <=> Glycine [cytoplasm]

Genes: KAL6746328.1, KAL6746326.1, KAL6764868.1, KAL6751740.1, KAL6759153.1, KAL6754476.1, KAL6757305.1, KAL6763493.1, KAL6750480.1, KAL6749112.1, KAL6759517.1, KAL6746835.1, KAL6748777.1, KAL6758700.1, KAL6765132.1, KAL6765671.1, KAL6765676.1, KAL6753850.1, KAL6753997.1, KAL6753717.1, KAL6763066.1, KAL6764469.1, KAL6753667.1